Pathway: Selenocompound metabolism - Escherichia coli UM146
KEGG pathway elu00450
Organism: Escherichia coli UM146 (Prokaryotes > Bacteria > Enterobacteria > Escherichia)
The steps and any description are KEGG's general ones. This genome's genes are matched to them by orthology.
Class: Metabolism > Metabolism of other amino acids

[Reactions]
L-Selenocysteine => L-Alanine + Hydrogen selenide. L-Selenocysteine + Reduced acceptor <=> Hydrogen selenide + L-Alanine + Acceptor (R03599, EC 4.4.1.16). Catalysed by cysteine desulfurase / selenocysteine lyase: UM146_08755.
Hydrogen selenide => Selenophosphoric acid. ATP + Hydrogen selenide + H2O <=> AMP + Selenophosphoric acid + Orthophosphate (R03595, EC 2.7.9.3). Catalysed by selenide, water dikinase: UM146_08325.
L-Seryl-tRNA(Sec) + Selenophosphoric acid => L-Selenocysteinyl-tRNA(Sec). L-Seryl-tRNA(Sec) + Selenophosphoric acid <=> L-Selenocysteinyl-tRNA(Sec) + Orthophosphate (R08219, EC 2.9.1.1). Catalysed by L-seryl-tRNA(Ser) seleniumtransferase: UM146_18120.
Selenate => Adenylyl selenate. ATP + Selenate <=> Diphosphate + Adenylyl selenate (R04929, EC 2.7.7.4). Catalysed by sulfate adenylyltransferase subunit 1: cysN (UM146_02800); sulfate adenylyltransferase subunit 2: UM146_02795.
L-Selenocysteine => L-Selenocystathionine. O-Phosphorylhomoserine + L-Selenocysteine <=> L-Selenocystathionine + Orthophosphate (R04944, EC 2.5.1.48). Catalysed by cystathionine gamma-synthase: UM146_19935.
L-Selenocystathionine => Selenohomocysteine. L-Selenocystathionine + H2O <=> Selenohomocysteine + Ammonia + Pyruvate (R04941, EC 4.4.1.13). Catalysed by cysteine-S-conjugate beta-lyase: UM146_01330; cysteine-S-conjugate beta-lyase: UM146_09045, UM146_12420, UM146_22105.
Selenohomocysteine => L-Selenomethionine. Selenohomocysteine + 5-Methyltetrahydropteroyltri-L-glutamate <=> L-Selenomethionine + Tetrahydropteroyltri-L-glutamate (R09365, EC 2.1.1.13, 2.1.1.14). Catalysed by 5-methyltetrahydrofolate--homocysteine methyltransferase: metH (UM146_20155); 5-methyltetrahydropteroyltriglutamate--homocysteine methyltransferase: UM146_19280.
L-Selenomethionine => Selenomethionyl-tRNA(Met). ATP + L-Selenomethionine + tRNA(Met) <=> AMP + Diphosphate + Selenomethionyl-tRNA(Met) (R04773, EC 6.1.1.10). Catalysed by methionyl-tRNA synthetase: metG (UM146_06220).
L-Selenocysteine => L-Selenocystathionine. O-Succinyl-L-homoserine + L-Selenocysteine <=> L-Selenocystathionine + Succinate (R04946, EC 2.5.1.48). Catalysed by cystathionine gamma-synthase: UM146_19935.
Selenate => Selenite. Selenite + H2O + Ferricytochrome c <=> Selenate + Ferrocytochrome c (R07229, EC 1.97.1.9). Catalysed by Tat-targeted selenate reductase subunit YnfF: UM146_09225; putative selenate reductase: UM146_02130; putative selenate reductase molybdopterin-binding subunit: UM146_02115; putative selenate reductase FAD-binding subunit: UM146_02120.
Selenite => Hydrogen selenide. Hydrogen selenide + 3 NADP+ + 3 H2O <=> Selenite + 3 NADPH + 5 H+ (R03596, EC 1.8.1.9). Catalysed by thioredoxin reductase (NADPH): UM146_13095.
Methylselenic acid => Methaneselenol. 2 NADPH + 2 H+ + Methylselenic acid <=> 2 NADP+ + 2 H2O + Methaneselenol (R09372, EC 1.8.1.9). Catalysed by thioredoxin reductase (NADPH): UM146_13095.

[Compounds on the reference map, across all species]
Protein; L-Alanine; Hydrogen selenide; Dimethyl selenide; Selenophosphoric acid; L-Selenomethionine; Selenomethionyl-tRNA(Met); Selenite; Adenylyl selenate; L-Selenocysteine; Se-Methyl-L-selenocysteine; Se-Methylselenomethionine; gamma-Glutamyl-Se-methylselenocysteine; Selenate; Selenohomocysteine; L-Selenocystathionine; Methaneselenol; L-Seryl-tRNA(Sec); L-Selenocysteinyl-tRNA(Sec); O-Phosphoseryl-tRNA(Sec); Selenodiglutathione; Glutathioselenol; Trimethylselenonium; 1-Methylseleno-N-acetyl-D-galactosamine; Methylselenic acid; Methylselenopyruvate; Methylselenocysteine Se-oxide
